A KEGG organism pathway
Organism: Mycobacterium tuberculosis CTRI-2 (Prokaryotes > Bacteria > Actinomycetota > Mycobacterium)
Projected from a reference pathway through KEGG orthologs, so not all of it need apply to this organism.

Genes
  rpsA (MTCTRI2_1658): 30S ribosomal protein S1 [K02945]
  rpsB (MTCTRI2_2946): 30S ribosomal protein S2 [K02967]
  rpsC (MTCTRI2_0723): 30S ribosomal protein S3 [K02982]
  rpsD (MTCTRI2_3526): 30S ribosomal protein S4 [K02986]
  rpsE (MTCTRI2_0737): 30S ribosomal protein S5 [K02988]
  rpsF (MTCTRI2_0055): 30S ribosomal protein S6 [K02990]
  rpsG (MTCTRI2_0699): 30S ribosomal protein S7 [K02992]
  rpsH (MTCTRI2_0734): 30S ribosomal protein S8 [K02994]
  rpsI (MTCTRI2_3510): 30S ribosomal protein S9 [K02996]
  rpsJ (MTCTRI2_0716): 30S ribosomal protein S10 [K02946]
  rpsK (MTCTRI2_3527): 30S ribosomal protein S11 [K02948]
  rpsL (MTCTRI2_0698): 30S ribosomal protein S12 [K02950]
  rpsM (MTCTRI2_3528): 30S ribosomal protein S13 [K02952]
  rpsN (MTCTRI2_2094): 30S ribosomal protein S14 [K02954]
  rpsN (MTCTRI2_0733): 30S ribosomal protein S14 [K02954]
  rpsO (MTCTRI2_2838): 30S ribosomal protein S15 [K02956]
  rpsP (MTCTRI2_2965): 30S ribosomal proteinS16 [K02959]
  rpsQ (MTCTRI2_0726): 30S ribosomal protein S17 [K02961]
  rpsR (MTCTRI2_0057): 30S ribosomal protein S18 [K02963]
  rpsR (MTCTRI2_2093): 30S ribosomal protein S18 [K02963]
  rpsS (MTCTRI2_0721): 30S ribosomal protein S19 [K02965]
  rpsT (MTCTRI2_2456): 30S ribosomal protein S20 [K02968]
  rplA (MTCTRI2_0657): 50S ribosomal protein L1 [K02863]
  rplB (MTCTRI2_0720): 50S ribosomal protein L2 [K02886]
  rplC (MTCTRI2_0717): 50S ribosomal protein L3 [K02906]
  rplD (MTCTRI2_0718): 50S ribosomal protein L4 [K02926]
  rplE (MTCTRI2_0732): 50S ribosomal protein L5 [K02931]
  rplF (MTCTRI2_0735): 50S ribosomal protein L6 [K02933]
  rplL (MTCTRI2_0668): 50S ribosomal protein L7/L12 [K02935]
  rplI (MTCTRI2_0058): 50S ribosomal protein L9 [K02939]
  rplJ (MTCTRI2_0667): 50S ribosomal protein L10 [K02864]
  rplK (MTCTRI2_0656): 50S ribosomal protein L11 [K02867]
  rplM (MTCTRI2_3511): 50S ribosomal protein L13 [K02871]
  rplN (MTCTRI2_0730): 50S ribosomal protein L14 [K02874]
  rplO (MTCTRI2_0739): 50S ribosomal protein L15 [K02876]
  rplP (MTCTRI2_0724): 50S ribosomal protein L16 [K02878]
  rplQ (MTCTRI2_3524): 50S ribosomal protein L17 [K02879]
  rplR (MTCTRI2_0736): 50S ribosomal protein L18 [K02881]
  rplS (MTCTRI2_2960): 50S ribosomal protein L19 [K02884]
  rplT (MTCTRI2_1672): 50S ribosomal protein L20 [K02887]
  rplU (MTCTRI2_2487): 50S ribosomal protein L21 [K02888]
  rplV (MTCTRI2_0722): 50S ribosomal protein L22 [K02890]
  rplW (MTCTRI2_0719): 50S ribosomal protein L23 [K02892]
  rplX (MTCTRI2_0731): 50S ribosomal protein L24 [K02895]
  rplY (MTCTRI2_1040): 50S ribosomal protein L25/general stress protein Ctc [K02897]
  rpmA (MTCTRI2_2486): 50S ribosomal protein L27 [K02899]
  rpmB (MTCTRI2_0108): 50S ribosomal protein L28 [K02902]
  rpmB (MTCTRI2_2096): 50S ribosomal protein L28 [K02902]
  rpmC (MTCTRI2_0725): 50S ribosomal protein L29 [K02904]
  rpmD (MTCTRI2_0738): 50S ribosomal protein L30 [K02907]
  rpmE (MTCTRI2_1331): 50S ribosomal protein L31 [K02909]
  rpmF (MTCTRI2_1003): 50S ribosomal protein L32 [K02911]
  rpmG (MTCTRI2_0649): 50S ribosomal protein L33 [K02913]
  rpmG (MTCTRI2_2095): 50S ribosomal protein L33 [K02913]
  rpmH (MTCTRI2_4003): 50S ribosomal protein L34 [K02914]
  rpmI (MTCTRI2_1671): 50S ribosomal protein L35 [K02916]
  rpmJ (MTCTRI2_3529): 50S ribosomal protein L36 [K02919]
  rrs (MTCTRI2_1349): 16S ribosomal RNA [K01977]
  rrl (MTCTRI2_1350): 23S ribosomal RNA [K01980]
  rrf (MTCTRI2_1351): 5S ribosomal RNA [K01985]

The pathway described above: Ribosome - Mycobacterium tuberculosis CTRI-2
KEGG pathway mto03010
Class: Genetic Information Processing > Translation
